O-glycan degradation in Escherichia coli O104 H4 str 11 4632 C4
Subsystem of AGORA2 Escherichia coli O104 H4 str 11 4632 C4, a genome-scale metabolic model of Escherichia coli O104 H4 str 11 4632 C4, version 2.01. It holds 5 reactions and 3 genes.

1. GD1b synthase
   CMP-N-acetyl-beta-neuraminate(2-) + ganglioside GM1 <-> CMP + GD1b + proton  (cytosol)
   Genes: WP_000347235.1 or EUNG_RS24055

2. GD2 synthase
   N-Acetyl-D-galactosaminyl-1,4-beta-N-acetylneuraminyl-2,3-alpha-D- galactosyl-1,4-beta-D-glucosylceramide + CMP-N-acetyl-beta-neuraminate(2-) <-> CMP + GD2 + proton  (cytosol)
   Genes: WP_000347235.1 or EUNG_RS24055

3. GQ1 synthase
   CMP-N-acetyl-beta-neuraminate(2-) + GT1a <-> CMP + GQ1 + proton  (cytosol)
   Genes: WP_000347235.1 or EUNG_RS24055

4. GT1b synthase
   CMP-N-acetyl-beta-neuraminate(2-) + N-acetylneuraminosyl-D-galactosyl-N-acetyl-D-galactosaminyl-(N-acetylneuraminosyl)-D-galactosyl-D-glucosylceramide dianion <-> CMP + GT1b + proton  (cytosol)
   Genes: WP_000347235.1 or EUNG_RS24055

5. Sialidase, Cytosol (Neu2)
   GT1b + Water -> N-acetylneuraminate + GD1b  (cytosol)
   Genes: WP_000871517.1

Genes: WP_000347235.1, EUNG_RS24055, WP_000871517.1